KEGGModel (opencobra/cobratoolbox): Dioxin degradation
Organism: an organism or community that the file does not name
20 reactions.
The model file names no subsystems; reactions are grouped by the subsystem or pathway that their identifiers have in BiGG, VMH, KEGG or MetaCyc, so a group may be only a fragment of its pathway.

1. biphenyl,NADH:oxygen oxidoreductase (2,3-hydroxylating)
   O2 + H+ + NADH + 4-Chlorobiphenyl <-> NAD+ + cis-2,3-Dihydro-2,3-dihydroxy-4'-chlorobiphenyl  (cytosol)

2. cis-3-phenylcyclohexa-3,5-diene-1,2-diol:NAD+ oxidoreductase
   NAD+ + cis-2,3-Dihydro-2,3-dihydroxy-4'-chlorobiphenyl <-> H+ + NADH + 2,3-Dihydroxy-4'-chlorobiphenyl  (cytosol)

3. 2,3-Dihydroxy-4'-chlorobiphenyl:oxygen 1,2-oxidoreductase
   O2 + 2,3-Dihydroxy-4'-chlorobiphenyl <-> 2-Hydroxy-6-oxo-6-(4'-chlorophenyl)-hexa-2,4-dienoate  (cytosol)

4. 2-Hydroxy-6-oxo-6-(4'-chlorophenyl)-hexa-2,4-dienoate
   H2O + 2-Hydroxy-6-oxo-6-(4'-chlorophenyl)-hexa-2,4-dienoate <-> 4-Chlorobenzoate + 2-Oxopent-4-enoate  (cytosol)

5. 2,6-Dioxo-6-phenylhexa-3-enoate benzoylhydrolase
   H2O + 2,6-Dioxo-6-phenylhexa-3-enoate <-> Benzoate + 2-Oxopent-4-enoate  (cytosol)

6. 2-Hydroxy-6-oxo-6-(2-hydroxyphenyl)-hexa-2,4-dienoate
   H2O + 2-Hydroxy-6-oxo-6-(2-hydroxyphenyl)-hexa-2,4-dienoate <-> SALC + 2-Oxopent-4-enoate  (cytosol)

7. salicylate,NADH:oxygen oxidoreductase (1-hydroxylating,
   O2 + H+ + NADH + SALC <-> H2O + CO2 + NAD+ + Catechol  (cytosol)

8. 2-Hydroxy-6-oxo-6-(2-hydroxyphenoxy)-hexa-2,4-dienoate
   H2O + 2-Hydroxy-6-oxo-6-(2-hydroxyphenoxy)-hexa-2,4-dienoate <-> Catechol + 2-Hydroxymuconate  (cytosol)

9. 2-Hydroxy-6-oxo-(2'-aminophenyl)-hexa-2,4-dienoate benzoylhydrolase
   H2O + 2-Hydroxy-6-oxo-(2'-aminophenyl)-hexa-2,4-dienoate <-> anth + 2-Oxopent-4-enoate  (cytosol)

10. rxn03574
   O2 + H+ + NADPH + 4-Chlorobiphenyl <-> NADP+ + cis-2,3-Dihydro-2,3-dihydroxy-4'-chlorobiphenyl  (cytosol)

11. biphenyl,NADH2:oxygen oxidoreductase (2,3-hydroxylating)
   O2 + H+ + NADH + Biphenyl <-> NAD+ + cis-2,3-Dihydro-2,3-dihydroxybiphenyl  (cytosol)

12. cis-3-phenylcyclohexa-3,5-diene-1,2-diol:NAD+ oxidoreductase
   NAD+ + cis-2,3-Dihydro-2,3-dihydroxybiphenyl <-> H+ + NADH + 3-Phenylcatechol  (cytosol)

13. Biphenyl-2,3-diol:oxygen 1,2-oxidoreductase (decyclizing)
   O2 + 3-Phenylcatechol <-> 2,6-Dioxo-6-phenylhexa-3-enoate  (cytosol)

14. biphenyl,NADH:oxygen oxidoreductase (2,3-hydroxylating)
   O2 + H+ + NADPH + Biphenyl <-> NADP+ + cis-2,3-Dihydro-2,3-dihydroxybiphenyl  (cytosol)

15. rxn03714
   O2 + H+ + NADH + Carbazole <-> NAD+ + 2'-Aminobiphenyl-2,3-diol  (cytosol)

16. rxn03715
   O2 + 2'-Aminobiphenyl-2,3-diol <-> 2-Hydroxy-6-oxo-(2'-aminophenyl)-hexa-2,4-dienoate  (cytosol)

17. rxn03734
   O2 + H+ + NADH + Dibenzofuran <-> NAD+ + 2,2',3-Trihydroxybiphenyl  (cytosol)

18. rxn03711
   O2 + 2,2',3-Trihydroxybiphenyl <-> 2-Hydroxy-6-oxo-6-(2-hydroxyphenyl)-hexa-2,4-dienoate  (cytosol)

19. rxn03739
   O2 + H+ + NADH + Dibenzo-p-dioxin <-> NAD+ + 2,2',3-Trihydroxydiphenylether  (cytosol)

20. rxn03713
   O2 + 2,2',3-Trihydroxydiphenylether <-> 2-Hydroxy-6-oxo-6-(2-hydroxyphenoxy)-hexa-2,4-dienoate  (cytosol)